Organism: Homo sapiens
Category: Metabolic

Summary:
A triglyceride (TG, triacylglycerol, TAG, or triacylglyceride) is an ester derived from glycerol and three fatty acids. Triglycerides are the main constituents of body fat in humans and other animals, as well as vegetable fat. They are also present in the blood to enable the bidirectional transference of adipose fat and blood glucose from the liver, and are a major component of human skin oils. (Wikipedia) De novo biosynthesis of triglycerides is also known as the phosphatidic acid pathway, and it is mainly associated with the liver and adipose tissue. All membrane-localized enzymes are coloured dark green in the image. First, dihydroxyacetone phosphate (or glycerone phosphate) from glycolysis is used by the cytosolic enzyme glycerol-3-phosphate dehydrogenase [NAD(+)] to synthesize sn-glycerol 3-phosphate. Second, the mitochondrial outer membrane enzyme glycerol-3-phosphate acyltransferase esterifies an acyl-group to the sn-1 position of sn-glycerol 3-phosphate to form 1-acyl-sn-glycerol 3-phosphate (lysophosphatidic acid or LPA). The next three steps are localized to the endoplasmic reticulum membrane. The enzyme 1-acyl-sn-glycerol-3-phosphate acyltransferase converts LPA into phosphatidic acid (1,2-diacyl-sn-glycerol 3-phosphate) by esterifying an acyl-group to the sn-2 position of the glycerol backbone. Next, magnesium-dependent phosphatidate phosphatase catalyzes the conversion of phosphatidic acid into diacylglycerol. Last, the enzyme diacylglycerol O-acyltransferase synthesizes triacylglycerol from diacylglycerol and a fatty acyl-CoA.

Steps:
1. NADH + Dihydroxyacetone phosphate + Hydrogen Ion => NAD + Glycerol 3-phosphate; catalysed by Glycerol-3-phosphate dehydrogenase [NAD(+)], cytoplasmic (GPD1)
2. Isodocosanoyl-CoA + Glycerol 3-phosphate => Coenzyme A + LPA(i-22:0/0:0); catalysed by Glycerol-3-phosphate acyltransferase 1, mitochondrial (GPAM)
3. LPA(i-22:0/0:0) + Palmityl-CoA => Coenzyme A + PA(i-22:0/16:0); catalysed by 1-acyl-sn-glycerol-3-phosphate acyltransferase alpha (AGPAT1)
4. Water + PA(i-22:0/16:0) => DG(i-22:0/16:0/0:0) + Phosphate; catalysed by Phosphatidate phosphatase LPIN1 (LPIN1)
5. DG(i-22:0/16:0/0:0) + Isododecanoyl-CoA => Coenzyme A + TG(i-22:0/16:0/i-12:0); catalysed by Diacylglycerol O-acyltransferase 1 (DGAT1)

Linked pathways:
Glycolysis via Dihydroxyacetone phosphate

Proteins:
Glycerol-3-phosphate acyltransferase 1, mitochondrial (GPAM, Q9HCL2); Glycerol-3-phosphate dehydrogenase [NAD(+)], cytoplasmic (GPD1, P21695); 1-acyl-sn-glycerol-3-phosphate acyltransferase alpha (AGPAT1, Q99943); Diacylglycerol O-acyltransferase 1 (DGAT1, O75907); Phosphatidate phosphatase LPIN1 (LPIN1, Q14693)

Metabolites:
Coenzyme A; DG(i-22:0/16:0/0:0); Dihydroxyacetone phosphate; Glycerol 3-phosphate; Hydrogen Ion; Isodocosanoyl-CoA; Isododecanoyl-CoA; LPA(i-22:0/0:0); NAD; NADH; PA(i-22:0/16:0); Palmityl-CoA; Phosphate; TG(i-22:0/16:0/i-12:0); Water

References:
PMID 18238778, PMID 21873652, PMID 16214399, PMID 8944226, PMID 24549054, PMID 7772607, PMID 14702039, PMID 17974005

Pathway: De Novo Triacylglycerol Biosynthesis TG(i-22:0/16:0/i-12:0) (SMP0041742, PW042646)